Taurine and hypotaurine metabolism - Pseudomonas sp. Stari2
KEGG pathway psdt00430
Organism: Pseudomonas sp. Stari2 (Prokaryotes > Bacteria > other Gammaproteobacteria > Pseudomonas)
Derived from the reference map by orthology, which does not show that the pathway is active here.
Only part of this genome's gene assignments is listed here.
Class: Metabolism > Metabolism of other amino acids

## Reactions
  Acetyl-CoA <=> Acetyl phosphate. Acetyl-CoA + Orthophosphate <=> CoA + Acetyl phosphate (R00230, EC 2.3.1.8). Catalysed by phosphate acetyltransferase: pta (NH234_05440).
  L-Glutamate => 2-Oxoglutarate. L-Glutamate + NAD+ + H2O <=> 2-Oxoglutarate + Ammonia + NADH + H+ (R00243, EC 1.4.1.2). Catalysed by glutamate dehydrogenase: NH234_13535.
  Taurine => 5-L-Glutamyl-taurine. (5-L-Glutamyl)-peptide + Taurine <=> Peptide + 5-L-Glutamyl-taurine (R01687, EC 2.3.2.2). Catalysed by gamma-glutamyltranspeptidase / glutathione hydrolase: NH234_15170, ggt (NH234_18945), ggt (NH234_25125).
  Taurine => Aminoacetaldehyde + Sulfite. Taurine + 2-Oxoglutarate + Oxygen <=> Sulfite + Aminoacetaldehyde + Succinate + CO2 (R05320, EC 1.14.11.17). Catalysed by taurine dioxygenase: tauD (NH234_02180).
